SRR9206047.asm1 (Gibbons-Lab/2021_microbiome_course_data): Valine, leucine and isoleucine degradation
Organism: an organism or community that the file does not name
8 reactions and 8 genes.
The model file names no subsystems; reactions are grouped by the subsystem or pathway that their identifiers have in BiGG, VMH, KEGG or MetaCyc, so a group may be only a fragment of its pathway.

reaction | equation | compartment | EC | gene rule | PMID
ECOAH9ir: 2 Methylprop 2 enoyl CoA  2 Methylbut 2 enoyl CoA | Trans-2-Methylbut-2-enoyl-CoA + H2O => (S)-3-Hydroxy-2-methylbutyryl-CoA | cytosol | 4.2.1.17 | k141_159_22 | -
HACD9: 3 hydroxyacyl CoA dehydrogenase  2 Methylacetoacetyl CoA | (S)-3-Hydroxy-2-methylbutyryl-CoA + NAD+ <=> 2-Methyl-3-acetoacetyl-CoA + H+ + NADH | cytosol | 1.1.1.178, 1.1.1.35 | k141_130_26 | -
MACCOAT: 2-Methylacetyl-CoA thiolase | 2-Methyl-3-acetoacetyl-CoA + CoA => Acetyl-CoA + Propanoyl-CoA | cytosol | 2.3.1.16, 2.3.1.9 | - | -
MCCC: Methylcrotonoyl-CoA carboxylase | 3-Methylbut-2-enoyl-CoA + ATP + Bicarbonate => 3-Methylglutaconyl-CoA + ADP + H+ + Phosphate | cytosol | 6.4.1.4 | k141_91_25 or (k141_91_23 and k141_91_25) | -
MGCH: Methylglutaconyl-CoA hydratase | 3-Methylglutaconyl-CoA + H2O <=> Hydroxymethylglutaryl CoA | cytosol | 4.2.1.18 | - | -
OIVD1r: 2-oxoisovalerate dehydrogenase (acylating; 4-methyl-2-oxopentaoate) | 4-Methyl-2-oxopentanoate + CoA + NAD+ <=> CO2 + Isovaleryl-CoA + NADH | cytosol | 1.2.1.25 | (k141_123_72 and k141_33_29) or (k141_33_29 and k141_33_30) or (k141_33_29 and k141_50_31) or (k141_123_72 and k141_33_29 and k141_33_30) or (k141_33_29 and k141_33_30 and k141_50_31) | -
OIVD2: 2-oxoisovalerate dehydrogenase (acylating; 3-methyl-2-oxobutanoate) | 3-Methyl-2-oxobutanoate + CoA + NAD+ => CO2 + Isobutyryl-CoA + NADH | cytosol | 1.2.1.25 | (k141_123_72 and k141_33_29) or (k141_33_29 and k141_33_30) or (k141_33_29 and k141_50_31) or (k141_123_72 and k141_33_29 and k141_33_30) or (k141_33_29 and k141_33_30 and k141_50_31) | -
OIVD3: 2-oxoisovalerate dehydrogenase (acylating; 3-methyl-2-oxopentanoate) | (S)-3-Methyl-2-oxopentanoate + CoA + NAD+ => 2-Methylbutanoyl-CoA + CO2 + NADH | cytosol | 1.2.1.25 | (k141_123_72 and k141_33_29) or (k141_33_29 and k141_33_30) or (k141_33_29 and k141_50_31) or (k141_123_72 and k141_33_29 and k141_33_30) or (k141_33_29 and k141_33_30 and k141_50_31) | -

Genes: k141_159_22, k141_130_26, k141_91_25, k141_91_23, k141_123_72, k141_33_29, k141_33_30, k141_50_31